S6_minglc_871_04-11-2021 (andreas-wagner-uzh/community-assembly-2022): Purine metabolism
Organism: an organism or community that the file does not name
17 reactions.
The model file names no subsystems; reactions are grouped by the subsystem or pathway that their identifiers have in BiGG, VMH, KEGG or MetaCyc, so a group may be only a fragment of its pathway.

- ATP + ADP -> Phosphate + AppppA in the cytosol. ADP:ATP adenylyltransferase, no gene assigned.
- H2O + AppppA -> ATP + AMP in the cytosol. P1,P4-Bis(5'-adenosyl) tetraphosphate nucleotidohydrolase, no gene assigned.
- Phosphate + adn <-> Adenine + Ribose 1-phosphate in the cytosol. Adenosine:orthophosphate ribosyltransferase, no gene assigned.
- H2O + Adenine -> NH3 + HYXN in the cytosol. Adenine aminohydrolase, no gene assigned.
- Phosphate + ins <-> HYXN + Ribose 1-phosphate in the cytosol. inosine:orthophosphate ribosyltransferase, no gene assigned.
- Phosphate + gsn <-> gua + Ribose 1-phosphate in the cytosol. guanosine:orthophosphate ribosyltransferase, no gene assigned.
- H2O + gua -> NH3 + xan in the cytosol. Guanine aminohydrolase, no gene assigned.
- H2O + O2 + xan -> H2O2 + urate in the cytosol. Xanthine:oxygen oxidoreductase, no gene assigned.
- H2O + IDP -> Phosphate + imp in the cytosol. IDP diphosphohydrolase, no gene assigned.
- Phosphoenolpyruvate + dGDP -> Pyruvate + dGTP in the cytosol. dATP:pyruvate O2-phosphotransferase, no gene assigned.
- H2O + adn <-> NH3 + ins in the cytosol. Adenosine aminohydrolase, no gene assigned.
- H2O + Acetyl adenylate -> AMP + Acetate in the cytosol. 5'-Acetylphosphoadenosine acylhydrolase, no gene assigned.
- H2O + urea -> CO2 + 2 NH3 in the cytosol. Urea amidohydrolase, no gene assigned.
- 5aizc <-> CO2 + air in the cytosol. 1-(5-Phospho-D-ribosyl)-5-amino-4-imidazolecarboxylate carboxy-lyase, no gene assigned.
- ATP + NH3 + xmp -> PPi + AMP + GMP in the cytosol. Xanthosine-5'-phosphate:ammonia ligase (AMP-forming), no gene assigned.
- GTP + GMP -> H2O + gp4g in the cytosol. P1,P4-Bis(5'-nucleosyl)-tetraphosphate nucleotidohydrolase, no gene assigned.
- ATP + Sulfate -> PPi + APS in the cytosol. ATP:sulfate adenylyltransferase, no gene assigned.